A KEGG organism pathway
Organism: Erwinia billingiae (Prokaryotes > Bacteria > Enterobacteria > Erwinia) (part 8 of 9)
Projected from a reference pathway through KEGG orthologs, so not all of it need apply to this organism.

Further reactions
- Formate <=> CO2. Formate + NAD+ <=> H+ + CO2 + NADH (R00519, EC 1.17.1.9). Catalysed by formate dehydrogenase major subunit: fdoG (EbC_45340), fdoG (EbC_45350); formate dehydrogenase iron-sulfur subunit: fdoH (EbC_45360); formate dehydrogenase subunit gamma: fdoI (EbC_45370).
- Formate <=> Oxalate. Oxalate <=> Formate + CO2 (R00522, EC 4.1.1.2). Catalysed by oxalate decarboxylase: oxdD (EbC_38010).
- 4-Guanidinobutanoate <=> 4-Aminobutanoate. 4-Guanidinobutanoate + H2O <=> 4-Aminobutanoate + Urea (R01990, EC 3.5.3.7). Catalysed by guanidinobutyrase: EbC_14080.
- L-Arginine <=> D-Arginine (R00567, EC 5.1.1.10). Catalysed by amino-acid racemase: EbC_36150.
- Indole <=> L-Tryptophan. L-Serine + Indole <=> L-Tryptophan + H2O (R00674, EC 4.2.1.20). Catalysed by tryptophan synthase alpha chain: trpA; tryptophan synthase beta chain: trpB.
- 3-Dehydroshikimate <=> Shikimate. Shikimate + PQQ <=> 3-Dehydroshikimate + PQQH2 (R02415, EC 1.1.5.8). Catalysed by quinate dehydrogenase (quinone): quiA (EbC_33710).
- Pyridoxal phosphate <=> Pyridoxamine phosphate. Pyridoxamine phosphate + H2O + Oxygen <=> Pyridoxal phosphate + Ammonia + Hydrogen peroxide (R00277, EC 1.4.3.5). Catalysed by pyridoxamine 5'-phosphate oxidase: pdxH.
- Pyridoxamine phosphate <=> Pyridoxamine. ATP + Pyridoxamine <=> ADP + Pyridoxamine phosphate (R02493, EC 2.7.1.35). Catalysed by pyridoxine kinase: pdxY.
- D-Glucono-1,5-lactone <=> D-Glucose. D-Glucose + Quinone <=> D-Glucono-1,5-lactone + Hydroquinone (R00305, EC 1.1.5.9). Catalysed by glucose dehydrogenase: EbC_03950, EbC_05300, EbC_22450.
- D-Glucono-1,5-lactone <=> D-Glucose. D-Glucose + Ubiquinone <=> D-Glucono-1,5-lactone + Ubiquinol (R06620, EC 1.1.5.2). Catalysed by quinoprotein glucose dehydrogenase: gcd (EbC_12100), EbC_22470.
- D-Gluconic acid <=> 6-Phospho-D-gluconate. ATP + D-Gluconic acid <=> ADP + 6-Phospho-D-gluconate (R01737, EC 2.7.1.12). Catalysed by gluconokinase: EbC_02860, idnK (EbC_39210), gntK (EbC_42270).
- 2-Dehydro-3-deoxy-D-gluconate <=> (4S)-4,6-Dihydroxy-2,5-dioxohexanoate. 2-Dehydro-3-deoxy-D-gluconate + NAD+ <=> (4S)-4,6-Dihydroxy-2,5-dioxohexanoate + NADH + H+ (R01542, EC 1.1.1.127). Catalysed by 2-dehydro-3-deoxy-D-gluconate 5-dehydrogenase: kduD1 (EbC_43690), kduD (EbC_45510).
- O-Phospho-L-serine <=> L-Cysteine. O-Phospho-L-serine + Hydrogen sulfide <=> L-Cysteine + Orthophosphate (R07274, EC 2.5.1.47). Catalysed by cysteine synthase: EbC_10180, EbC_20670, cysK.
- Thiamine <=> 5-(2-Hydroxyethyl)-4-methylthiazole + 4-Amino-5-hydroxymethyl-2-methylpyrimidine. Thiamine + H2O <=> 4-Amino-5-hydroxymethyl-2-methylpyrimidine + 5-(2-Hydroxyethyl)-4-methylthiazole + H+ (R02133, EC 3.5.99.2). Catalysed by thiaminase (transcriptional activator TenA): tenA (EbC_03310), EbC_27190.
- Thiamine <=> Thiamin monophosphate. ATP + Thiamine <=> ADP + Thiamin monophosphate (R02134, EC 2.7.1.89). Catalysed by thiamine kinase: thiK (EbC_16670).
- 4-Amino-5-aminomethyl-2-methylpyrimidine <=> 4-Amino-5-hydroxymethyl-2-methylpyrimidine. 4-Amino-5-aminomethyl-2-methylpyrimidine + H2O <=> 4-Amino-5-hydroxymethyl-2-methylpyrimidine + Ammonia (R09993, EC 3.5.99.2). Catalysed by thiaminase (transcriptional activator TenA): tenA, EbC_27190.
- Androstenedione <=> Androsta-1,4-diene-3,17-dione. Androstenedione + Acceptor <=> Androsta-1,4-diene-3,17-dione + Reduced acceptor (R09884, EC 1.3.99.4). Catalysed by 3-oxosteroid 1-dehydrogenase: EbC_17210.
- Thymine <=> Thymidine. Thymidine + Orthophosphate <=> Thymine + 2-Deoxy-D-ribose 1-phosphate (R01570, EC 2.4.2.2, 2.4.2.4). Catalysed by thymidine phosphorylase: EbC_06090; purine/pyrimidine-nucleoside phosphorylase: EbC_09540.
- Thymidine <=> dTMP. ATP + Thymidine <=> ADP + dTMP (R01567, EC 2.7.1.21). Catalysed by thymidine kinase: tdk (EbC_24020).
- dTTP <=> dTMP. dTTP + H2O <=> dTMP + Diphosphate (R11323, EC 3.6.1.9, 3.6.1.-). Catalysed by nucleoside triphosphate diphosphatase: mazG; nucleoside triphosphate pyrophosphatase: maf.
- dTMP <=> Thymine. dTMP + H2O <=> Thymine + 2-Deoxy-D-ribose 1-phosphate (R12956, EC 3.2.2.10). Catalysed by pyrimidine/purine-5'-nucleotide nucleosidase: EbC_35630.
- Thymidine <=> dTMP. dTMP + H2O <=> Thymidine + Orthophosphate (R01569, EC 3.1.3.5, 3.1.3.89, 3.1.3.-). Catalysed by 5'-nucleotidase: nagD; 5'/3'-nucleotidase: surE; 5'-deoxynucleotidase: EbC_30820; pyrimidine 5'-nucleotidase: yjjG; 5'-nucleotidase / UDP-sugar diphosphatase: ushA.
- 7,8-Diaminononanoate <=> 8-Amino-7-(carboxyamino)nonanoate. 7,8-Diaminononanoate + CO2 <=> 8-Amino-7-(carboxyamino)nonanoate (R12933, EC 6.3.3.3). Catalysed by dethiobiotin synthetase: bioD, EbC_19860.
- 3-Hydroxypimeloyl-CoA <=> 3-Oxopimeloyl-CoA. 3-Hydroxypimeloyl-CoA + NAD+ <=> 3-Oxopimeloyl-CoA + NADH + H+ (R05305, EC 1.1.1.35). Catalysed by 3-hydroxyacyl-CoA dehydrogenase / enoyl-CoA hydratase / 3-hydroxybutyryl-CoA epimerase: fadJ; 3-hydroxyacyl-CoA dehydrogenase / enoyl-CoA hydratase / 3-hydroxybutyryl-CoA epimerase / enoyl-CoA isomerase: fadB.
- 3-Oxopimeloyl-CoA <=> Glutaryl-CoA. 3-Oxopimeloyl-CoA + CoA <=> Glutaryl-CoA + Acetyl-CoA (R05586, EC 2.3.1.16). Catalysed by acetyl-CoA acyltransferase: fadA, fadI.
- Biotin <=> Biotinyl-5'-AMP. ATP + Biotin <=> Diphosphate + Biotinyl-5'-AMP (R01074, EC 6.3.4.15). Catalysed by BirA family transcriptional regulator, biotin operon repressor / biotin---[acetyl-CoA-carboxylase] ligase: birA (EbC_02500).
- Biotinyl-5'-AMP <=> Holo-[carboxylase]. Biotinyl-5'-AMP + Apo-[carboxylase] <=> AMP + Holo-[carboxylase] (R05145, EC 6.3.4.15). Catalysed by BirA family transcriptional regulator, biotin operon repressor / biotin---[acetyl-CoA-carboxylase] ligase: birA.
- (S)-Allantoin <=> (R)(-)-Allantoin (R03925, EC 5.1.99.3). Catalysed by allantoin racemase: EbC_08520.
- Allantoate <=> (S)-Ureidoglycine. Allantoate + H2O <=> (S)-Ureidoglycine + Ammonia + CO2 (R02423, EC 3.5.3.9). Catalysed by allantoate deiminase: amaB (EbC_08640).
- Urea <=> Urea-1-carboxylate. ATP + Urea + HCO3- <=> ADP + Orthophosphate + Urea-1-carboxylate (R00774, EC 6.3.4.6). Catalysed by urea/guanidine carboxylase: EbC_06390.
- Urea-1-carboxylate <=> CO2. Urea-1-carboxylate + H2O <=> 2 CO2 + 2 Ammonia (R00005, EC 3.5.1.54). Catalysed by allophanate hydrolase: EbC_06400.
- HCO3- <=> CO2. HCO3- + H+ <=> CO2 + H2O (R10092, EC 4.2.1.1). Catalysed by carbonic anhydrase: EbC_05420, yadF (EbC_07780).
- (S)-Ureidoglycine <=> Glycine. (S)-Ureidoglycine + Glyoxylate <=> Glycine + Oxalureate (R10908, EC 2.6.1.112). Catalysed by (S)-ureidoglycine---glyoxylate transaminase: pucG (EbC_08630).
- Starch <=> Dextrin. Starch <=> Dextrin + Maltose (R02112, EC 3.2.1.1). Catalysed by alpha-amylase: amyA (EbC_26420).
- Maltodextrin <=> Maltose. Maltodextrin + H2O <=> Maltose (R11262, EC 3.2.1.1). Catalysed by alpha-amylase: amyA.
- Maltose <=> D-Glucose. Maltose + H2O <=> 2 D-Glucose (R00028, EC 3.2.1.20). Catalysed by alpha-glucosidase: EbC_45810.
- Maltose <=> D-Glucose. Amylose + n D-Glucose <=> n Maltose (R05196, EC 2.4.1.25). Catalysed by 4-alpha-glucanotransferase: malQ.
- S-Adenosyl-L-homocysteine <=> S-Inosyl-L-homocysteine. S-Adenosyl-L-homocysteine + H2O <=> S-Inosyl-L-homocysteine + Ammonia (R00193, EC 3.5.4.28). Catalysed by 5-methylthioadenosine/S-adenosylhomocysteine deaminase: EbC_41600, EbC_44890.
- Tetrahydrobiopterin <=> 7,8-Dihydrobiopterin. Tetrahydrobiopterin + NADP+ <=> 7,8-Dihydrobiopterin + NADPH + H+ (R11765, EC 1.5.1.3). Catalysed by dihydrofolate reductase: folA.
- L-Ornithine <=> L-Proline. L-Ornithine <=> L-Proline + Ammonia (R00671, EC 4.3.1.12). Catalysed by ornithine cyclodeaminase: EbC_pEb10200380.
- O-Acetyl-L-serine <=> S-Sulfo-L-cysteine. O-Acetyl-L-serine + Thiosulfate <=> S-Sulfo-L-cysteine + Acetate (R03132, EC 2.5.1.144). Catalysed by S-sulfo-L-cysteine synthase (O-acetyl-L-serine-dependent): cysM (EbC_32890).
- Naringenin <=> Naringenin 7-O-beta-D-glucoside. Naringenin 7-O-beta-D-glucoside + H2O <=> Naringenin + beta-D-Glucose (R13081, EC 3.2.1.21). Catalysed by beta-glucosidase: bglX, EbC_38390.
- L-2,4-Diaminobutanoate <=> 1,3-Diaminopropane. L-2,4-Diaminobutanoate <=> 1,3-Diaminopropane + CO2 (R07650, EC 4.1.1.86). Catalysed by L-2,4-diaminobutyrate decarboxylase: ddc (EbC_22090), EbC_24990.
- (S)-4-Hydroxymandelonitrile <=> Dhurrin. Dhurrin + H2O <=> (S)-4-Hydroxymandelonitrile + beta-D-Glucose (R10035, EC 3.2.1.21). Catalysed by beta-glucosidase: bglX, EbC_38390.
- 3-Dehydrosphinganine <=> Oxidized ceramide. 3-Dehydrosphinganine + Acyl-CoA <=> Oxidized ceramide + CoA (R13552, EC 2.3.1.-). Catalysed by bacterial ceramide synthase: yghO (EbC_37190).
- Reduced FMN <=> FMN. Reduced FMN + NADP+ <=> FMN + NADPH + H+ (R05706, EC 1.5.1.38). Catalysed by FMN reductase: ycbP.
- Reduced FMN <=> Prenylated FMNH2. Dimethylallyl phosphate + Reduced FMN <=> Prenylated FMNH2 + Orthophosphate (R11225, EC 2.5.1.129). Catalysed by flavin prenyltransferase: ubiX.
- L-Ribulose 5-phosphate <=> L-Ribulose. ATP + L-Ribulose <=> ADP + L-Ribulose 5-phosphate (R02439, EC 2.7.1.16). Catalysed by L-ribulokinase: araB.
- Formaldehyde <=> Formate. Formaldehyde + NAD+ + H2O <=> Formate + NADH + H+ (R00604, EC 1.2.1.46). Catalysed by glutathione-independent formaldehyde dehydrogenase: EbC_17880.
- S-(Hydroxymethyl)glutathione <=> S-Formylglutathione. S-(Hydroxymethyl)glutathione + NAD+ <=> S-Formylglutathione + NADH + H+ (R06983, EC 1.1.1.284). Catalysed by S-(hydroxymethyl)glutathione dehydrogenase / alcohol dehydrogenase: EbC_23190, adhC.
- S-Formylglutathione <=> Formate. S-Formylglutathione + H2O <=> Formate + Glutathione (R00527, EC 3.1.2.12). Catalysed by S-formylglutathione hydrolase: EbC_29910.
- Molybdoenzyme molybdenum cofactor <=> Guanylyl molybdenum cofactor. Molybdoenzyme molybdenum cofactor + GTP <=> Guanylyl molybdenum cofactor + Diphosphate (R11581, EC 2.7.7.77). Catalysed by molybdenum cofactor guanylyltransferase: mobA (EbC_00220).
- Molybdoenzyme molybdenum cofactor <=> Cytidylyl molybdenum cofactor. Molybdoenzyme molybdenum cofactor + CTP <=> Cytidylyl molybdenum cofactor + Diphosphate (R11582, EC 2.7.7.76). Catalysed by molybdenum cofactor cytidylyltransferase: EbC_25620.
- Ureidoacrylate <=> Aminoacrylate. Ureidoacrylate + H2O <=> Aminoacrylate + Carbamate (R09980, EC 3.5.1.110). Catalysed by ureidoacrylate peracid hydrolase: rutB, EbC_41610.
- 5-Oxoproline <=> L-Glutamate. ATP + 5-Oxoproline + 2 H2O <=> ADP + Orthophosphate + L-Glutamate (R00251, EC 3.5.2.9). Catalysed by 5-oxoprolinase (ATP-hydrolysing) subunit A: EbC_12890, EbC_37430; 5-oxoprolinase (ATP-hydrolysing) subunit B: EbC_12870, EbC_37480; 5-oxoprolinase (ATP-hydrolysing) subunit C: EbC_12880, EbC_37470.
- Propanoate <=> Propanoyl-CoA. ATP + Propanoate + CoA <=> AMP + Diphosphate + Propanoyl-CoA (R00925, EC 6.2.1.1). Catalysed by acetyl-CoA synthetase: acs.
- Propanoate <=> Propanoyl phosphate. ATP + Propanoate <=> ADP + Propanoyl phosphate (R01353, EC 2.7.2.1). Catalysed by acetate kinase: ackA.
- D-Tagatose 6-phosphate <=> D-Tagatose 1,6-bisphosphate. D-Tagatose 6-phosphate + ATP <=> D-Tagatose 1,6-bisphosphate + ADP (R03236, EC 2.7.1.11). Catalysed by 6-phosphofructokinase 1: pfkA; ATP-dependent phosphofructokinase / diphosphate-dependent phosphofructokinase: pfkA.
- D-Tagatose 6-phosphate <=> D-Tagatose 1,6-bisphosphate. CTP + D-Tagatose 6-phosphate <=> CDP + D-Tagatose 1,6-bisphosphate (R03237, EC 2.7.1.11). Catalysed by 6-phosphofructokinase 1: pfkA.
- D-Tagatose 6-phosphate <=> D-Tagatose 1,6-bisphosphate. UTP + D-Tagatose 6-phosphate <=> UDP + D-Tagatose 1,6-bisphosphate (R03238, EC 2.7.1.11). Catalysed by 6-phosphofructokinase 1: pfkA.
- D-Tagatose 6-phosphate <=> D-Tagatose 1,6-bisphosphate. ITP + D-Tagatose 6-phosphate <=> IDP + D-Tagatose 1,6-bisphosphate (R03239, EC 2.7.1.11). Catalysed by 6-phosphofructokinase 1: pfkA.
- myo-Inositol 4-phosphate <=> myo-Inositol. myo-Inositol 4-phosphate + H2O <=> myo-Inositol + Orthophosphate (R01186, EC 3.1.3.25). Catalysed by myo-inositol-1(or 4)-monophosphatase: EbC_21970, suhB.
- Glycerone <=> Glycerol. Glycerol + NAD+ <=> Glycerone + NADH + H+ (R01034, EC 1.1.1.6). Catalysed by glycerol dehydrogenase: gldA (EbC_25200).
- 4-Aminobutyraldehyde <=> 4-Aminobutanoate. 4-Aminobutyraldehyde + NADP+ + H2O <=> 4-Aminobutanoate + NADPH + H+ (R01986, EC 1.2.1.3). Catalysed by aldehyde dehydrogenase (NAD+): EbC_28360.
- 4-Aminobutyraldehyde <=> 4-Aminobutanoate. 4-Aminobutyraldehyde + NAD+ + H2O <=> 4-Aminobutanoate + NADH + H+ (R02549, EC 1.2.1.3). Catalysed by aldehyde dehydrogenase (NAD+): EbC_28360.
- Putrescine <=> N-Acetylputrescine. Acetyl-CoA + Putrescine <=> CoA + N-Acetylputrescine (R01154, EC 2.3.1.57). Catalysed by diamine N-acetyltransferase: speG (EbC_34340).
- Spermidine <=> 1,3-Diaminopropane + 4-Aminobutyraldehyde. Spermidine + Oxygen + H2O <=> 1,3-Diaminopropane + 4-Aminobutyraldehyde + Hydrogen peroxide (R01914, EC 1.5.99.6). Catalysed by spermidine dehydrogenase: EbC_23290.
- Spermidine <=> 1,3-Diaminopropane + 4-Aminobutyraldehyde. Spermidine + Acceptor + H2O <=> 1,3-Diaminopropane + 4-Aminobutyraldehyde + Reduced acceptor (R01915, EC 1.5.99.6). Catalysed by spermidine dehydrogenase: EbC_23290.
- 3,4-Dihydroxymandelaldehyde <=> 3,4-Dihydroxyphenylethyleneglycol. 3,4-Dihydroxyphenylethyleneglycol + NAD+ <=> 3,4-Dihydroxymandelaldehyde + NADH + H+ (R04880, EC 1.1.1.1). Catalysed by S-(hydroxymethyl)glutathione dehydrogenase / alcohol dehydrogenase: EbC_23190, adhC; acetaldehyde dehydrogenase / alcohol dehydrogenase: EbC_24010.
- Creatinine <=> Creatine. Creatinine + H2O <=> Creatine (R01884, EC 3.5.2.10). Catalysed by creatinine amidohydrolase: EbC_27130, EbC_41680.
- Creatinine <=> N-Methylhydantoin. Creatinine + H2O <=> N-Methylhydantoin + Ammonia (R02922, EC 3.5.4.21). Catalysed by cytosine/creatinine deaminase: EbC_27110, EbC_32850, codA.
- N-Methylhydantoin <=> N-Carbamoylsarcosine. ATP + N-Methylhydantoin + 2 H2O <=> ADP + Orthophosphate + N-Carbamoylsarcosine (R03187, EC 3.5.2.14). Catalysed by N-methylhydantoinase A: hyuA (EbC_28230); N-methylhydantoinase B: hyuB (EbC_28220).
- L-Glutamate 5-semialdehyde <=> L-Glutamate. L-Glutamate 5-semialdehyde + NAD+ + H2O <=> L-Glutamate + NADH + H+ (R00245, EC 1.2.1.88). Catalysed by RHH-type transcriptional regulator, proline utilization regulon repressor / proline dehydrogenase / delta 1-pyrroline-5-carboxylate dehydrogenase: putA.
- 3'-Phosphoadenylyl sulfate <=> Adenylyl sulfate. 3'-Phosphoadenylyl sulfate + H2O <=> Adenylyl sulfate + Orthophosphate (R00508, EC 3.1.3.7). Catalysed by 3'(2'), 5'-bisphosphate nucleotidase: cysQ (EbC_04700).
- Parapyruvate <=> Pyruvate. Parapyruvate <=> 2 Pyruvate (R00008, EC 4.1.3.17). Catalysed by 4-hydroxy-4-methyl-2-oxoglutarate aldolase: EbC_05350.
- D-Galactose <=> D-Tagatose (R13545, EC 5.3.1.4). Catalysed by L-arabinose isomerase: araA.
- Lactose <=> alpha-D-Glucose + D-Galactose. Lactose + H2O <=> alpha-D-Glucose + D-Galactose (R01678, EC 3.2.1.23). Catalysed by beta-galactosidase: lacZ (EbC_09440).
- sn-Glycerol 3-phosphate <=> Glycerone phosphate. sn-Glycerol 3-phosphate + NAD+ <=> Glycerone phosphate + NADH + H+ (R00842, EC 1.1.1.94). Catalysed by glycerol-3-phosphate dehydrogenase (NAD(P)+): gpsA (EbC_00870).
- sn-Glycerol 3-phosphate <=> Glycerone phosphate. sn-Glycerol 3-phosphate + NADP+ <=> Glycerone phosphate + NADPH + H+ (R00844, EC 1.1.1.94). Catalysed by glycerol-3-phosphate dehydrogenase (NAD(P)+): gpsA.
- sn-Glycerol 3-phosphate <=> Glycerol. ATP + Glycerol <=> ADP + sn-Glycerol 3-phosphate (R00847, EC 2.7.1.30). Catalysed by glycerol kinase: glpK (EbC_01500), glpK (EbC_18510).
- sn-Glycerol 3-phosphate <=> Glycerone phosphate. sn-Glycerol 3-phosphate + FAD <=> Glycerone phosphate + FADH2 (R00848, EC 1.1.5.3). Catalysed by glycerol-3-phosphate dehydrogenase: glpD (EbC_38900), glpD (EbC_42180).
- sn-Glycerol 3-phosphate <=> 1-Acyl-sn-glycerol 3-phosphate. Acyl phosphate + sn-Glycerol 3-phosphate <=> 1-Acyl-sn-glycerol 3-phosphate + Orthophosphate (R12241, EC 2.3.1.275). Catalysed by acyl phosphate:glycerol-3-phosphate acyltransferase: EbC_38760.
- 1-Organyl-2-lyso-sn-glycero-3-phosphocholine <=> 1-Radyl-2-acyl-sn-glycero-3-phosphocholine. 1-Radyl-2-acyl-sn-glycero-3-phosphocholine + H2O <=> 1-Organyl-2-lyso-sn-glycero-3-phosphocholine + Carboxylate (R07387, EC 3.1.1.4). Catalysed by phospholipase A1/A2: pldA.
- 1,2-Diacyl-sn-glycerol <=> Phosphatidate. ATP + 1,2-Diacyl-sn-glycerol <=> ADP + Phosphatidate (R02240, EC 2.7.1.107). Catalysed by diacylglycerol kinase (ATP): EbC_03070, dgkA (EbC_37200).
- Diglucosyldiacylglycerol <=> Glycerophosphoglycoglycerolipid. Phosphatidylglycerol + Diglucosyldiacylglycerol <=> 1,2-Diacyl-sn-glycerol + Glycerophosphoglycoglycerolipid (R05081, EC 2.7.8.20). Catalysed by lipoteichoic acid synthase: EbC_29070.
- alpha-Kojibiosyldiacylglycerol <=> Glycerophosphoglycoglycerolipid. Phosphatidylglycerol + alpha-Kojibiosyldiacylglycerol <=> 1,2-Diacyl-sn-glycerol + Glycerophosphoglycoglycerolipid (R10849, EC 2.7.8.20). Catalysed by lipoteichoic acid synthase: EbC_29070.
- N-Acetyl-D-glucosamine 6-phosphate <=> D-Glucosamine 6-phosphate. N-Acetyl-D-glucosamine 6-phosphate + H2O <=> D-Glucosamine 6-phosphate + Acetate (R02059, EC 3.5.1.25). Catalysed by N-acetylglucosamine-6-phosphate deacetylase: nadA (EbC_12690).
- N-Acetyl-D-glucosamine 6-phosphate <=> N-Acetylmuramic acid 6-phosphate. (R)-Lactate + N-Acetyl-D-glucosamine 6-phosphate <=> N-Acetylmuramic acid 6-phosphate + H2O (R08555, EC 4.2.1.126). Catalysed by N-acetylmuramic acid 6-phosphate etherase: murQ (EbC_34050).
- 3-(Methylthio)propanoate <=> 1,2-Dihydroxy-5-(methylthio)pent-1-en-3-one. 1,2-Dihydroxy-5-(methylthio)pent-1-en-3-one + Oxygen <=> 3-(Methylthio)propanoate + Formate + CO (R07363, EC 1.13.11.53). Catalysed by 1,2-dihydroxy-3-keto-5-methylthiopentene dioxygenase: EbC_08710.
- Ethylene glycol <=> Glycolaldehyde. Ethylene glycol + NAD+ <=> Glycolaldehyde + NADH + H+ (R01781, EC 1.1.1.77). Catalysed by lactaldehyde reductase: fucO (EbC_38970).
- Phytic acid <=> Inositol 1,2,3,5,6-pentakisphosphate. Phytic acid + H2O <=> Inositol 1,2,3,5,6-pentakisphosphate + Orthophosphate (R03372, EC 3.1.3.26). Catalysed by 4-phytase / acid phosphatase: appa.
- Globotriaosylceramide <=> Globoside. H2O + Globoside <=> N-Acetyl-D-galactosamine + Globotriaosylceramide (R05963, EC 3.2.1.52). Catalysed by hexosaminidase: chb.
- GM3 <=> GM2. GM2 + H2O <=> GM3 + N-Acetyl-D-galactosamine (R06004, EC 3.2.1.52). Catalysed by hexosaminidase: chb.
- CDP-diacylglycerol <=> Phosphatidylglycerophosphate. CDP-diacylglycerol + sn-Glycerol 3-phosphate <=> CMP + Phosphatidylglycerophosphate (R01801, EC 2.7.8.5). Catalysed by CDP-diacylglycerol---glycerol-3-phosphate 3-phosphatidyltransferase: pgsA (EbC_15770).
- Phosphatidylglycerophosphate <=> Phosphatidylglycerol. Phosphatidylglycerophosphate + H2O <=> Phosphatidylglycerol + Orthophosphate (R02029, EC 3.1.3.27). Catalysed by phosphatidylglycerophosphatase A: pgpA (EbC_09880); phosphatidylglycerophosphatase B: pgpB (EbC_23610).
- Cardiolipin <=> Phosphatidylglycerol. 2 Phosphatidylglycerol <=> Cardiolipin + Glycerol (R07390, EC 2.7.8.-). Catalysed by cardiolipin synthase A/B: EbC_13540, cls (EbC_23920).
- Cardiolipin <=> Phosphatidylglycerol. Phosphatidylglycerol + Phosphatidylethanolamine <=> Cardiolipin + Ethanolamine (R11062, EC 2.7.8.-). Catalysed by cardiolipin synthase C: ymdC (EbC_16060).
- D-Glucose 6-phosphate <=> D-Glucose. ATP + D-Glucose <=> ADP + D-Glucose 6-phosphate (R00299, EC 2.7.1.2). Catalysed by glucokinase: glk; glucokinase: EbC_43300.
- D-Glucose 6-phosphate <=> D-Fructose 6-phosphate (R00771, EC 5.3.1.9). Catalysed by glucose-6-phosphate isomerase: pgi.
- Lactosylceramide <=> Glucosylceramide. Lactosylceramide + H2O <=> Glucosylceramide + D-Galactose (R03355, EC 3.2.1.23). Catalysed by beta-galactosidase: lacZ.
- Lactosylceramide sulfate <=> Gangliotriaosylceramide-II3 sulfate. Gangliotriaosylceramide-II3 sulfate + H2O <=> Lactosylceramide sulfate + N-Acetyl-D-galactosamine (R12963, EC 3.2.1.52). Catalysed by hexosaminidase: chb.
- Glutathione <=> Cys-Gly. Glutathione + H2O <=> Cys-Gly + L-Glutamate (R00494, EC 3.4.19.13). Catalysed by gamma-glutamyltranspeptidase / glutathione hydrolase: ggt (EbC_42340), EbC_45190.
- Cys-Gly <=> Glycine + L-Cysteine. Cys-Gly + H2O <=> L-Cysteine + Glycine (R00899, EC 3.4.11.1, 3.4.11.2, 3.4.11.23, 3.4.13.-). Catalysed by leucyl aminopeptidase: pepA (EbC_39670); aminopeptidase N: pepN (EbC_15240); dipeptidase D: pepD (EbC_08810); PepB aminopeptidase: pepB (EbC_33850).
- Glutathione <=> (5-L-Glutamyl)-L-amino acid. Glutathione + L-Amino acid <=> Cys-Gly + (5-L-Glutamyl)-L-amino acid (R01262, EC 2.3.2.2). Catalysed by gamma-glutamyltranspeptidase / glutathione hydrolase: ggt, EbC_45190.
- Glutathione <=> R-S-Glutathione. RX + Glutathione <=> Halide + R-S-Glutathione (R03522, EC 2.5.1.18). Catalysed by glutathione S-transferase: EbC_01380, EbC_03550, EbC_12300, gst (EbC_19350), EbC_19370, gst (EbC_30980).
- R-S-Glutathione <=> R-S-Cysteinylglycine. R-S-Glutathione + H2O <=> R-S-Cysteinylglycine + L-Glutamate (R03916, EC 2.3.2.2). Catalysed by gamma-glutamyltranspeptidase / glutathione hydrolase: ggt, EbC_45190.
- R-S-Cysteinylglycine <=> S-Substituted L-cysteine. R-S-Cysteinylglycine + H2O <=> S-Substituted L-cysteine + Glycine (R04951, EC 3.4.11.1, 3.4.11.2, 3.4.11.23, 3.4.13.-). Catalysed by leucyl aminopeptidase: pepA; aminopeptidase N: pepN; dipeptidase D: pepD; PepB aminopeptidase: pepB.
- Glutathione disulfide <=> Glutathione. 2 Glutathione + NADP+ <=> Glutathione disulfide + NADPH + H+ (R00115, EC 1.8.1.7). Catalysed by glutathione reductase (NADPH): gor (EbC_43150).
- Glutathione <=> 5-Oxoproline + Cys-Gly. Glutathione <=> Cys-Gly + 5-Oxoproline (R11861, EC 4.3.2.7). Catalysed by glutathione-specific gamma-glutamylcyclotransferase: chaC (EbC_18340).
- Glutathione disulfide <=> Glutathione. Hydrogen peroxide + 2 Glutathione <=> Glutathione disulfide + 2 H2O (R00274, EC 1.11.1.9). Catalysed by glutathione peroxidase: btuE (EbC_18890), EbC_27270.
- Glutathione disulfide <=> Glutathione. 2 Glutathione + ROOH <=> Glutathione disulfide + H2O + ROH (R12578, EC 1.11.1.27). Catalysed by glutathione-dependent peroxiredoxin: EbC_01730.
- L-Fucono-1,5-lactone <=> L-Fuconate. L-Fucono-1,5-lactone + H2O <=> L-Fuconate (R10689, EC 3.1.1.120). Catalysed by L-fucono-1,5-lactonase: EbC_34970.
- (R)-Malate <=> Pyruvate. (R)-Malate + NAD+ <=> Pyruvate + CO2 + NADH + H+ (R00215, EC 1.1.1.83). Catalysed by tartrate dehydrogenase/decarboxylase / D-malate dehydrogenase: ttuC\' (EbC_44840).
- 4-Carboxy-4-hydroxy-2-oxoadipate <=> Oxaloacetate. 4-Carboxy-4-hydroxy-2-oxoadipate <=> Oxaloacetate + Pyruvate (R00350, EC 4.1.3.17). Catalysed by 4-hydroxy-4-methyl-2-oxoglutarate aldolase: EbC_05350.
- 4-Hydroxy-2-oxoglutarate <=> Glyoxylate. 4-Hydroxy-2-oxoglutarate <=> Pyruvate + Glyoxylate (R00470, EC 4.1.3.42). Catalysed by 2-dehydro-3-deoxyphosphogluconate aldolase / (4S)-4-hydroxy-2-oxoglutarate aldolase: EbC_24950.
- L-Asparagine <=> L-Aspartate. L-Asparagine + H2O <=> L-Aspartate + Ammonia (R00485, EC 3.5.1.1). Catalysed by L-asparaginase: ansA (EbC_24170); L-asparaginase / beta-aspartyl-peptidase: EbC_14450.
- Nitrile <=> Ammonia. Nitrile + 2 H2O <=> Carboxylate + Ammonia (R00540, EC 3.5.5.1). Catalysed by nitrilase: EbC_pEb17201250.
- L-Asparagine <=> L-Aspartate. ATP + L-Aspartate + L-Glutamine + H2O <=> AMP + Diphosphate + L-Asparagine + L-Glutamate (R00578, EC 6.3.5.4). Catalysed by asparagine synthase (glutamine-hydrolysing): asnB (EbC_12660).
- ITP <=> IDP. ITP + H2O <=> IDP + Orthophosphate (R00719, EC 3.6.1.73). Catalysed by inosine/xanthosine triphosphatase: EbC_06540.
- ITP <=> IMP. ITP + H2O <=> IMP + Diphosphate (R00720, EC 3.6.1.66). Catalysed by XTP/dITP diphosphohydrolase: EbC_36740; nucleoside triphosphate diphosphatase: mazG.
- ITP <=> IDP. ATP + IDP <=> ADP + ITP (R00722, EC 2.7.4.6). Catalysed by nucleoside-diphosphate kinase: ndk.
- Ethanol <=> Acetaldehyde. Ethanol + NADP+ <=> Acetaldehyde + NADPH + H+ (R00746, EC 1.1.1.2). Catalysed by alcohol/geraniol dehydrogenase (NADP+): EbC_21010; alcohol dehydrogenase (NADP+): EbC_03320, adhP (EbC_45090).
- Ethanol <=> Acetaldehyde. Ethanol + NAD+ <=> Acetaldehyde + NADH + H+ (R00754, EC 1.1.1.1). Catalysed by S-(hydroxymethyl)glutathione dehydrogenase / alcohol dehydrogenase: EbC_23190, adhC; acetaldehyde dehydrogenase / alcohol dehydrogenase: EbC_24010.
- Mannitol <=> D-Fructose. Mannitol + NAD+ <=> D-Fructose + NADH + H+ (R00868, EC 1.1.1.11). Catalysed by D-arabinitol 4-dehydrogenase: dalD (EbC_20110).
- D-Ribose <=> D-Ribose 5-phosphate. ATP + D-Ribose <=> ADP + D-Ribose 5-phosphate (R01051, EC 2.7.1.15). Catalysed by ribokinase: rbsK (EbC_00190), EbC_03290, EbC_06230, rbsK (EbC_21650).
- ADP-ribose <=> D-Ribose 5-phosphate. ADP-ribose + H2O <=> AMP + D-Ribose 5-phosphate (R01054, EC 3.6.1.13, 3.6.1.-). Catalysed by ADP-ribose diphosphatase: EbC_38580; ADP compounds hydrolase: nudE (EbC_41970).
- Butanal <=> Butanoyl-CoA. Butanal + CoA + NAD+ <=> Butanoyl-CoA + NADH + H+ (R01172, EC 1.2.1.10). Catalysed by acetaldehyde dehydrogenase / alcohol dehydrogenase: EbC_24010.
- 2-Oxosuccinamate <=> Oxaloacetate. 2-Oxosuccinamate + H2O <=> Oxaloacetate + Ammonia (R00348, EC 3.5.1.3). Catalysed by omega-amidase: EbC_08670.
- 5-Methylcytosine <=> Thymine. 5-Methylcytosine + H2O <=> Thymine + Ammonia (R01411, EC 3.5.4.1). Catalysed by cytosine/creatinine deaminase: EbC_27110, EbC_32850, codA.
- D-Xylose <=> D-Xylulose (R01432, EC 5.3.1.5). Catalysed by xylose isomerase: EbC_21600, xylA.
- Cob(I)alamin <=> Cobamide coenzyme. ATP + Cob(I)alamin <=> Triphosphate + Cobamide coenzyme (R01492, EC 2.5.1.17). Catalysed by cob(I)alamin adenosyltransferase: EbC_23720.
- Deoxycytidine <=> dCMP. dCMP + H2O <=> Deoxycytidine + Orthophosphate (R01664, EC 3.1.3.5, 3.1.3.89, 3.1.3.-). Catalysed by 5'-nucleotidase: nagD; 5'/3'-nucleotidase: surE; 5'-deoxynucleotidase: EbC_30820; pyrimidine 5'-nucleotidase: yjjG; 5'-nucleotidase / UDP-sugar diphosphatase: ushA.
- Pyridoxal <=> Pyridoxine. Pyridoxine + NADP+ <=> Pyridoxal + NADPH + H+ (R01708, EC 1.1.1.65). Catalysed by pyridoxine 4-dehydrogenase: EbC_12060.
- Pyridoxal <=> Pyridoxamine. Pyridoxamine + H2O + Oxygen <=> Pyridoxal + Ammonia + Hydrogen peroxide (R01710, EC 1.4.3.5). Catalysed by pyridoxamine 5'-phosphate oxidase: pdxH.
- Pyridoxal <=> Pyridoxine. Pyridoxine + Oxygen <=> Pyridoxal + Hydrogen peroxide (R01711, EC 1.4.3.5). Catalysed by pyridoxamine 5'-phosphate oxidase: pdxH.
- (R)-S-Lactoylglutathione <=> (R)-Lactate. (R)-S-Lactoylglutathione + H2O <=> Glutathione + (R)-Lactate (R01736, EC 3.1.2.6). Catalysed by hydroxyacylglutathione hydrolase: gloB (EbC_08470), EbC_15190.
- 2-Keto-D-gluconic acid <=> D-Gluconic acid. D-Gluconic acid + NADP+ <=> 2-Keto-D-gluconic acid + NADPH + H+ (R01739, EC 1.1.1.215). Catalysed by glyoxylate/hydroxypyruvate/2-ketogluconate reductase: tkrA.
- 2-Keto-D-gluconic acid <=> D-Gluconic acid. D-Gluconic acid + FAD <=> 2-Keto-D-gluconic acid + FADH2 (R01741, EC 1.1.99.3). Catalysed by gluconate 2-dehydrogenase alpha chain: EbC_03750, EbC_11990, EbC_28860, EbC_37930, EbC_44380; gluconate 2-dehydrogenase gamma chain: EbC_03740, EbC_11980, recC (EbC_28850), recC (EbC_35790), EbC_37940, EbC_44370.
- O-Acetyl-L-homoserine <=> L-Homoserine. Acetyl-CoA + L-Homoserine <=> CoA + O-Acetyl-L-homoserine (R01776, EC 2.3.1.31). Catalysed by homoserine O-acetyltransferase/O-succinyltransferase: EbC_17300; homoserine O-succinyltransferase/O-acetyltransferase: metA.
- Quinate <=> 3-Dehydroquinate. Quinate + PQQ <=> PQQH2 + 3-Dehydroquinate (R01873, EC 1.1.5.8). Catalysed by quinate dehydrogenase (quinone): quiA.
- D-Glucosamine <=> D-Glucosamine 6-phosphate. ATP + D-Glucosamine <=> ADP + D-Glucosamine 6-phosphate (R01961, EC 2.7.1.8). Catalysed by glucosamine kinase: EbC_09180.
- O-Acetyl-L-homoserine <=> L-Homocysteine. O-Acetyl-L-homoserine + Thiosulfate + Thioredoxin + H+ <=> L-Homocysteine + Sulfite + Thioredoxin disulfide + Acetate (R02026). Catalysed by cystathionine gamma-synthase: metB, EbC_34860.
- Imidazole-4-acetaldehyde <=> Imidazole-4-acetate. Imidazole-4-acetaldehyde + NAD+ + H2O <=> Imidazole-4-acetate + NADH + H+ (R04065, EC 1.2.1.3). Catalysed by aldehyde dehydrogenase (NAD+): EbC_28360.
- Mannitol <=> D-Mannitol 1-phosphate. D-Mannitol 1-phosphate + H2O <=> Mannitol + Orthophosphate (R02167, EC 3.1.3.22). Catalysed by mannitol-1-/sugar-/sorbitol-6-phosphatase: EbC_30840; mannitol-1-/sugar-/sorbitol-6-/2-deoxyglucose-6-phosphatase: yniC (EbC_18740).
- D-Mannitol 1-phosphate <=> D-Fructose 6-phosphate. D-Mannitol 1-phosphate + NAD+ <=> D-Fructose 6-phosphate + NADH + H+ (R00758, EC 1.1.1.17). Catalysed by mannitol-1-phosphate 5-dehydrogenase: mtlD (EbC_45230).
- Propane-1,2-diol <=> (S)-Lactaldehyde. Propane-1,2-diol + NAD+ <=> (S)-Lactaldehyde + NADH + H+ (R02257, EC 1.1.1.77). Catalysed by lactaldehyde reductase: fucO.
- (S)-Lactaldehyde <=> (S)-Lactate. (S)-Lactaldehyde + NAD+ + H2O <=> (S)-Lactate + NADH + H+ (R01446, EC 1.2.1.22). Catalysed by lactaldehyde dehydrogenase / glycolaldehyde dehydrogenase: aldA.
- (S)-Lactaldehyde <=> Methylglyoxal. (S)-Lactaldehyde + NAD+ <=> Methylglyoxal + NADH + H+ (R10715, EC 1.1.1.6). Catalysed by glycerol dehydrogenase: gldA.
- Arachidonate <=> Phosphatidylcholine. Phosphatidylcholine + H2O <=> 1-Acyl-sn-glycero-3-phosphocholine + Arachidonate (R01317, EC 3.1.1.4). Catalysed by phospholipase A1/A2: pldA.
- Nicotinamide-beta-riboside <=> Nicotinamide. Nicotinamide-beta-riboside + Orthophosphate <=> Nicotinamide + alpha-D-Ribose 1-phosphate (R02294, EC 2.4.2.1). Catalysed by purine-nucleoside phosphorylase: deoD.

The pathway described above: Metabolic pathways - Erwinia billingiae
KEGG pathway ebi01100
